Model Exported from COBRA Toolbox (emilpaulitz/PCM): MetaCyc:Calvin-Benson-Bassham cycle
Organism: an organism or community that the file does not name
11 reactions and 20 genes.

- H2O, water + Fructose 1,6-bisphosphate -> Orthophosphate + 2 H+, proton + D-Fructose 6-phosphate in the chloroplast. D-Fructose-1,6-bisphosphate 1-phosphohydrolase (EC 3.1.3.11), encoded by ATShahdara_3G49800.
- NADPH + H+, proton + 3-Phospho-D-glyceroyl phosphate -> NADP+ + Orthophosphate + Glyceraldehyde 3-phosphate in the chloroplast. D-glyceraldehyde-3-phosphate:NADP+ oxidoreductase (phosphorylating) (EC 1.2.1.13, 1.2.1.59), encoded by ATShahdara_3G35800 or (ATShahdara_1G21710 and ATShahdara_1G42030) or (ATShahdara_1G21710 and ATShahdara_3G35800) or (ATShahdara_1G42030 and ATShahdara_3G35800).
- Glyceraldehyde 3-phosphate <-> glycerone phosphate in the chloroplast. D-glyceraldehyde-3-phosphate aldose-ketose-isomerase (EC 5.3.1.1), encoded by ATShahdara_2G20520.
- Fructose 1,6-bisphosphate <-> 4 H+, proton + glycerone phosphate + Glyceraldehyde 3-phosphate in the chloroplast. D-fructose-1,6-bisphosphate D-glyceraldehyde-3-phosphate-lyase (glycerone-phosphate-forming) (EC 4.1.2.13), encoded by ATShahdara_2G10110 or ATShahdara_2G20670 or ATShahdara_4G45900.
- D-Fructose 6-phosphate + Glyceraldehyde 3-phosphate <-> 2 H+, proton + Xylulose 5-phosphate + Erythrose 4-phosphate in the chloroplast. D-Fructose 6-phosphate:D-glyceraldehyde-3-phosphate glycolaldehyde transferase (EC 2.2.1.1), encoded by ATShahdara_2G43280 or ATShahdara_3G56120.
- Ribulose 5-phosphate <-> Xylulose 5-phosphate in the chloroplast. D-Ribulose-5-phosphate 3-epimerase (EC 5.1.3.1), encoded by ATShahdara_5G60000.
- Sedoheptulose 1,7-bisphosphate <-> glycerone phosphate + Erythrose 4-phosphate in the chloroplast. sedoheptulose 1,7-bisphosphate D-glyceraldehyde-3-phosphate-lyase (EC 4.1.2.13), encoded by ATShahdara_2G10110 or ATShahdara_2G20670 or ATShahdara_4G45900.
- H2O, water + Sedoheptulose 1,7-bisphosphate -> Orthophosphate + Sedoheptulose 7-phosphate in the chloroplast. Sedoheptulose 1,7-bisphosphate 1-phosphohydrolase (EC 3.1.3.11, 3.1.3.37), encoded by ATShahdara_3G51510.
- Adenosine 5-triphosphate + Ribulose 5-phosphate -> Adenosine 5-diphosphate + H+, proton + Ribulose 1,5-bisphosphate in the chloroplast. Ru5P kinase (EC 2.7.1.19), encoded by ATShahdara_1G38580.
- Adenosine 5-triphosphate + 3-Phosphoglycerate <-> Adenosine 5-diphosphate + 3-Phospho-D-glyceroyl phosphate in the chloroplast. ATP:3-phospho-D-glycerate 1-phosphotransferase (EC 2.7.2.3), encoded by ATShahdara_1G51520 or ATShahdara_3G20990.
- H2O, water + CO2, carbon dioxide + Ribulose 1,5-bisphosphate -> 2 H+, proton + 2 3-Phosphoglycerate + rubisco carboxylation/oxygenation constraint in the chloroplast. RuBisCO (EC 4.1.1.39), encoded by (ATShahdara_CG10120 and ATShahdara_1G59790) or (ATShahdara_CG10120 and ATShahdara_5G37940) or (ATShahdara_CG10120 and ATShahdara_5G37950) or (ATShahdara_CG10120 and ATShahdara_5G37960).